# Glycine, serine and threonine metabolism - Klebsiella pneumoniae subsp. pneumoniae HS11286
KEGG pathway kpm00260
Organism: Klebsiella pneumoniae subsp. pneumoniae HS11286 (Prokaryotes > Bacteria > Enterobacteria > Klebsiella)
Projected from a reference pathway through KEGG orthologs, so not all of it need apply to this organism.
Class: Metabolism > Amino acid metabolism

Serine is derived from 3-phospho-D-glycerate, an intermediate of glycolysis, and glycine is derived from serine. Threonine is an essential amino acid, which animals cannot synthesize. In bacteria and plants, threonine is derived from aspartate.

Threonine biosynthesis, aspartate => homoserine => threonine (module M00018, complete in this genome):
1) L-Aspartate => 4-Phospho-L-aspartate. ATP + L-Aspartate <=> ADP + 4-Phospho-L-aspartate (R00480, EC 2.7.2.4). Catalysed by aspartate kinase: KPHS_02460; bifunctional aspartokinase / homoserine dehydrogenase 1: KPHS_07120; bifunctional aspartokinase / homoserine dehydrogenase 2: KPHS_00870.
2) 4-Phospho-L-aspartate => L-Aspartate 4-semialdehyde. L-Aspartate 4-semialdehyde + Orthophosphate + NADP+ <=> 4-Phospho-L-aspartate + NADPH + H+ (R02291, EC 1.2.1.11). Catalysed by aspartate-semialdehyde dehydrogenase: KPHS_27230, KPHS_49510.
3) L-Aspartate 4-semialdehyde <=> L-Homoserine. L-Homoserine + NAD+ <=> L-Aspartate 4-semialdehyde + NADH + H+ (R01773, EC 1.1.1.3). Catalysed by bifunctional aspartokinase / homoserine dehydrogenase 1: KPHS_07120; bifunctional aspartokinase / homoserine dehydrogenase 2: KPHS_00870. Alternatively: L-Homoserine + NADP+ <=> L-Aspartate 4-semialdehyde + NADPH + H+ (R01775, EC 1.1.1.3). Catalysed by bifunctional aspartokinase / homoserine dehydrogenase 1: KPHS_07120; bifunctional aspartokinase / homoserine dehydrogenase 2: KPHS_00870.
4) L-Homoserine => O-Phospho-L-homoserine. ATP + L-Homoserine <=> ADP + O-Phospho-L-homoserine (R01771, EC 2.7.1.39). Catalysed by homoserine kinase: KPHS_07130.
5) O-Phospho-L-homoserine => L-Threonine. O-Phospho-L-homoserine + H2O <=> L-Threonine + Orthophosphate (R01466, EC 4.2.3.1). Catalysed by threonine synthase: KPHS_07140.

Serine biosynthesis, glycerate-3P => serine (module M00020, complete in this genome):
1) 3-Phospho-D-glycerate <=> 3-Phosphonooxypyruvate. 3-Phospho-D-glycerate + NAD+ <=> 3-Phosphonooxypyruvate + NADH + H+ (R01513, EC 1.1.1.95). Catalysed by D-3-phosphoglycerate dehydrogenase / 2-oxoglutarate reductase: KPHS_09890, KPHS_14740, KPHS_44120.
2) 3-Phosphonooxypyruvate <=> O-Phospho-L-serine. O-Phospho-L-serine + 2-Oxoglutarate <=> 3-Phosphonooxypyruvate + L-Glutamate (R04173, EC 2.6.1.52). Catalysed by phosphoserine aminotransferase: KPHS_18150.
3) O-Phospho-L-serine => L-Serine. O-Phospho-L-serine + H2O <=> L-Serine + Orthophosphate (R00582, EC 3.1.3.3). Catalysed by phosphoserine phosphatase: KPHS_06960.

Betaine biosynthesis, choline => betaine (module M00555, complete in this genome):
1) Choline => Betaine aldehyde. Choline + Acceptor <=> Betaine aldehyde + Reduced acceptor (R01025, EC 1.1.99.1). Catalysed by choline dehydrogenase: KPHS_14150.
2) Betaine aldehyde => Betaine. Betaine aldehyde + NAD+ + H2O <=> Betaine + NADH + 2 H+ (R02565, EC 1.2.1.8). Catalysed by betaine-aldehyde dehydrogenase: KPHS_14160. Alternatively: Betaine aldehyde + NADP+ + H2O <=> Betaine + NADPH + 2 H+ (R02566, EC 1.2.1.8). Catalysed by betaine-aldehyde dehydrogenase: KPHS_14160.

Glycine cleavage system (module M00621, complete in this genome):
1) Glycine + Lipoylprotein <=> [Protein]-S8-aminomethyldihydrolipoyllysine + CO2 (R03425, EC 1.4.4.2). Catalysed by glycine cleavage system P protein (glycine dehydrogenase): KPHS_44040.
2) [Protein]-S8-aminomethyldihydrolipoyllysine + Tetrahydrofolate <=> Dihydrolipoylprotein + 5,10-Methylenetetrahydrofolate + Ammonia (R04125, EC 2.1.2.10). Catalysed by glycine cleavage system T protein (aminomethyltransferase): KPHS_44060.
3) Dihydrolipoylprotein => Lipoylprotein. Dihydrolipoylprotein + NAD+ <=> Lipoylprotein + NADH + H+ (R03815, EC 1.8.1.4). Catalysed by dihydrolipoyl dehydrogenase: KPHS_08400, KPHS_09950.
4) From the substrate of step 2: Glycine + Tetrahydrofolate => Ammonia + 5,10-Methylenetetrahydrofolate. Glycine + Tetrahydrofolate + NAD+ <=> 5,10-Methylenetetrahydrofolate + Ammonia + CO2 + NADH + H+ (R01221, EC 1.4.1.27). Catalysed by glycine cleavage system P protein (glycine dehydrogenase): KPHS_44040; dihydrolipoyl dehydrogenase: KPHS_08400, KPHS_09950; glycine cleavage system T protein (aminomethyltransferase): KPHS_44060; glycine cleavage system H protein: KPHS_44050.

Cysteine biosynthesis, homocysteine + serine => cysteine (module M00338, complete in this genome):
1) L-Serine + L-Homocysteine => L-Cystathionine. L-Serine + L-Homocysteine <=> L-Cystathionine + H2O (R01290, EC 4.2.1.22). Catalysed by cystathionine beta-synthase: KPHS_45360.
2) L-Cystathionine <=> L-Cysteine. L-Cystathionine + H2O <=> L-Cysteine + Ammonia + 2-Oxobutanoate (R01001, EC 4.4.1.1). Catalysed by cystathionine gamma-lyase: KPHS_45370.

Further reactions:
* L-Aspartate 4-semialdehyde => L-2,4-Diaminobutanoate. L-Glutamate + L-Aspartate 4-semialdehyde <=> 2-Oxoglutarate + L-2,4-Diaminobutanoate (R06977, EC 2.6.1.76). Catalysed by diaminobutyrate-2-oxoglutarate transaminase: KPHS_27560.
* Glycine <=> L-Serine. 5,10-Methylenetetrahydrofolate + Glycine + H2O <=> Tetrahydrofolate + L-Serine (R00945, EC 2.1.2.1). Catalysed by glycine hydroxymethyltransferase: KPHS_39470.
* L-Serine => Pyruvate. L-Serine <=> Pyruvate + Ammonia (R00220, EC 4.3.1.17, 4.3.1.19). Catalysed by L-serine dehydratase: KPHS_33430, KPHS_42170; threonine dehydratase: KPHS_01180, KPHS_33020.
* L-2,4-Diaminobutanoate => 1,3-Diaminopropane. L-2,4-Diaminobutanoate <=> 1,3-Diaminopropane + CO2 (R07650, EC 4.1.1.86). Catalysed by L-2,4-diaminobutyrate decarboxylase: KPHS_27570.
* L-Threonine <=> Glycine. L-Threonine <=> Glycine + Acetaldehyde (R00751, EC 4.1.2.48). Catalysed by threonine aldolase: KPHS_17800.
* Glycine <=> L-2-Amino-3-oxobutanoic acid. Acetyl-CoA + Glycine <=> CoA + L-2-Amino-3-oxobutanoic acid (R00371, EC 2.3.1.29). Catalysed by glycine C-acetyltransferase: KPHS_51210.
* Aminoacetone => Methylglyoxal. Aminoacetone + H2O + Oxygen <=> Methylglyoxal + Ammonia + Hydrogen peroxide (R02529, EC 1.4.3.21). Catalysed by primary-amine oxidase: KPHS_23670.
* Glycine <=> L-Allothreonine. L-Allothreonine <=> Glycine + Acetaldehyde (R06171, EC 4.1.2.48). Catalysed by threonine aldolase: KPHS_17800.
* L-Allothreonine => L-2-Amino-3-oxobutanoic acid. L-Allothreonine + NADP+ <=> L-2-Amino-3-oxobutanoic acid + NADPH + H+ (R10851, EC 1.1.1.381). Catalysed by 3-hydroxy acid dehydrogenase / malonic semialdehyde reductase: KPHS_25020.
* L-Threonine => 2-Oxobutanoate. L-Threonine <=> 2-Oxobutanoate + Ammonia (R00996, EC 4.3.1.19). Catalysed by threonine dehydratase: KPHS_01180, KPHS_33020.
* L-Threonine => L-2-Amino-3-oxobutanoic acid. L-Threonine + NAD+ <=> L-2-Amino-3-oxobutanoic acid + NADH + H+ (R01465, EC 1.1.1.103). Catalysed by threonine 3-dehydrogenase: KPHS_51200.
* L-Serine <=> D-Serine (R00589, EC 5.1.1.10). Catalysed by amino-acid racemase: KPHS_43190.
* D-Serine <=> Pyruvate. D-Serine <=> Pyruvate + Ammonia (R00221, EC 4.3.1.18). Catalysed by D-serine dehydratase: KPHS_52540.
* L-Serine => L-Cysteine. L-Serine + Hydrogen sulfide <=> L-Cysteine + H2O (R00891, EC 4.2.1.22). Catalysed by cystathionine beta-synthase: KPHS_45360.
* L-Serine => Phosphatidylserine. CDP-diacylglycerol + L-Serine <=> CMP + Phosphatidylserine (R01800, EC 2.7.8.8). Catalysed by CDP-diacylglycerol---serine O-phosphatidyltransferase: KPHS_39800.
* L-Serine => L-Tryptophan. L-Serine + Indoleglycerol phosphate <=> L-Tryptophan + D-Glyceraldehyde 3-phosphate + H2O (R02722, EC 4.2.1.20). Catalysed by tryptophan synthase alpha chain: KPHS_21590; tryptophan synthase beta chain: KPHS_21600.
* D-Glycerate <=> Hydroxypyruvate. D-Glycerate + NAD+ <=> Hydroxypyruvate + NADH + H+ (R01388, EC 1.1.1.81). Catalysed by glyoxylate/hydroxypyruvate/2-ketogluconate reductase: KPHS_50740; glyoxylate/hydroxypyruvate reductase: KPHS_19320.
* D-Glycerate <=> Hydroxypyruvate. D-Glycerate + NADP+ <=> Hydroxypyruvate + NADPH + H+ (R01392, EC 1.1.1.79, 1.1.1.81). Catalysed by glyoxylate/hydroxypyruvate/2-ketogluconate reductase: KPHS_50740; glyoxylate/hydroxypyruvate reductase: KPHS_19320.
* D-Glycerate => 2-Phospho-D-glycerate. D-Glycerate + ATP <=> 2-Phospho-D-glycerate + ADP (R08572, EC 2.7.1.165). Catalysed by glycerate 2-kinase: KPHS_26290, KPHS_42060, KPHS_46710; glycerate 2-kinase: KPHS_21580.
* 2-Phospho-D-glycerate <=> 3-Phospho-D-glycerate (R01518, EC 5.4.2.11, 5.4.2.12). Catalysed by 2,3-bisphosphoglycerate-dependent phosphoglycerate mutase: KPHS_15910; 2,3-bisphosphoglycerate-independent phosphoglycerate mutase: KPHS_51160; 2,3-bisphosphoglycerate-dependent phosphoglycerate mutase: KPHS_07030.

Modules complete in this genome:
* Serine biosynthesis, glycerate-3P => serine (M00020)
* Cysteine biosynthesis, homocysteine + serine => cysteine (M00338)
* Threonine biosynthesis, aspartate => homoserine => threonine (M00018)
* Betaine biosynthesis, choline => betaine (M00555)
* Glycine cleavage system (M00621)
